One subsystem of filtered-Reactions.tbl (DriesClose/Validation-PaRMMoSaHN), a genome-scale metabolic model of an organism or community that the file does not name: 3 reactions and 16 genes.

1. ATP phosphohydrolase (protein-secreting), EC 7.1.2.2, 3.6.3.14
   H2O + ATP → Phosphate + H+ + ADP  (cytosol)
   Genes: (EABAIN_09625 and EABAIN_09635) or EABAIN_01505 or EABAIN_01510 or EABAIN_01770 or EABAIN_01775 or EABAIN_03870 or EABAIN_03895 or EABAIN_05365 or EABAIN_05520 or EABAIN_06840 or EABAIN_06845 or EABAIN_09280 or EABAIN_09285 or EABAIN_09605 or EABAIN_09790
   KEGG R00086; MetaNetX MNXR96131

2. F(1)-ATPase, EC 7.1.2.2, 3.6.3.14
   Phosphate [cytosol] + ADP [cytosol] + 4 H+ [extracellular space] → H2O [cytosol] + 3 H+ [cytosol] + ATP [cytosol]
   Genes: EABAIN_09625 and EABAIN_09635
   MetaNetX MNXR96136

3. ATP synthase (three protons for one ATP), EC 7.1.2.2, 3.6.3.14
   H2O [cytosol] + 2 H+ [cytosol] + ATP [cytosol] → Phosphate [cytosol] + ADP [cytosol] + 3 H+ [extracellular space]
   Genes: EABAIN_09625 and EABAIN_09635

Genes: EABAIN_09625, EABAIN_09635, EABAIN_01505, EABAIN_01510, EABAIN_01770, EABAIN_01775, EABAIN_03870, EABAIN_03895, EABAIN_05365, EABAIN_05520, EABAIN_06840, EABAIN_06845, EABAIN_09280, EABAIN_09285, EABAIN_09605, EABAIN_09790

Subsystem: ATP biosynthesis